Nucleotide salvage pathway in Bacteroides stercoris ATCC 43183
Subsystem of AGORA2 Bacteroides stercoris ATCC 43183, a genome-scale metabolic model of Bacteroides stercoris ATCC 43183, version 2.01. It holds 4 reactions and 3 genes.

reaction | equation | compartment | EC | gene rule | PMID
ADPT: Adenine Phosphoribosyltransferase | Adenine + 5-Phospho-alpha-D-ribose 1-diphosphate => AMP + Diphosphate | cytosol | 2.4.2.7, 2.4.2.8 | 449673.7.peg.2110 | -
GUAPRT: Guanine Phosphoribosyltransferase | Guanine + 5-Phospho-alpha-D-ribose 1-diphosphate => GMP + Diphosphate | cytosol | 2.4.2.22, 2.4.2.7, 2.4.2.8 | 449673.7.peg.3176 | -
HXPRT: Hypoxanthine Phosphoribosyltransferase (Hypoxanthine) | Hypoxanthine + 5-Phospho-alpha-D-ribose 1-diphosphate => IMP + Diphosphate | cytosol | 2.4.2.8 | 449673.7.peg.3176 | -
UPPRT: uracil phosphoribosyltransferase | 5-Phospho-alpha-D-ribose 1-diphosphate + uracil => Diphosphate + UMP | cytosol | 2.4.2.9 | 449673.7.peg.1939 | -